AGORA2 Porphyromonas gingivalis A7436: Nucleotide salvage pathway
Organism: Porphyromonas gingivalis A7436
3 reactions and 2 genes.
Reactions are grouped by the subsystem they have in other AGORA2 strains.

1. Guanine Phosphoribosyltransferase, EC 2.4.2.22, 2.4.2.7, 2.4.2.8
   Guanine + 5-Phospho-alpha-D-ribose 1-diphosphate => GMP + Diphosphate  (cytoplasm)
   Genes: Porphyromonas_gingivalis_A7436__.RAST.CDS.1266
   Rhea 25427; KEGG R01229; MetaNetX MNXR100409

2. Hypoxanthine Phosphoribosyltransferase (Hypoxanthine), EC 2.4.2.8
   Hypoxanthine + 5-Phospho-alpha-D-ribose 1-diphosphate => IMP + Diphosphate  (cytoplasm)
   Genes: Porphyromonas_gingivalis_A7436__.RAST.CDS.1266
   Rhea 17976; KEGG R01132; MetaNetX MNXR100752

3. uracil phosphoribosyltransferase, EC 2.4.2.9
   5-Phospho-alpha-D-ribose 1-diphosphate + uracil => Diphosphate + UMP  (cytoplasm)
   Genes: unknown gene and Porphyromonas_gingivalis_A7436__.RAST.CDS.1306
   KEGG R00966; MetaNetX MNXR105142

Genes: Porphyromonas_gingivalis_A7436__.RAST.CDS.1266, Porphyromonas_gingivalis_A7436__.RAST.CDS.1306